# Phospholipid Biosynthesis CL(10:0/15:0/10:0/15:0) (SMP0554220)

Organism: Providencia rustigianii DSM 4541
Category: Metabolite Pathway / Metabolic
Propagated by homology from SMP0001764

## Description
Phospholipids are membrane components in E. coli. The major phospholipids of E. coli are phosphatidylethanolamine, phosphatidylglycerol, and cardiolipin. All phospholipids contain sn-glycerol-3-phosphate esterified with fatty acids at the sn-1 and sn-2 positions. The reaction starts from a glycerone phosphate (dihydroxyacetone phosphate) produced in glycolysis. The glycerone phosphate is transformed into an sn-glycerol 3-phosphate (glycerol 3 phosphate) by NADPH-driven glycerol-3-phosphate dehydrogenase. sn-Glycerol 3-phosphate is transformed to a 1-acyl-sn-glycerol 3-phosphate (lysophosphatidic acid). This can be achieved by an sn-glycerol-3-phosphate acyltransferase that interacts either with a long-chain acyl-CoA or with an acyl-[acp]. The 1-acyl-sn-glycerol 3-phosphate is transformed into a 1,2-diacyl-sn-glycerol 3-phosphate (phosphatidic acid) through a 1-acylglycerol-3-phosphate O-acyltransferase. This compound is then converted into a CPD-diacylglycerol through a CTP phosphatidate cytididyltransferase. CPD-diacylglycerol can be transformed either into an L-1-phosphatidylserine or an L-1-phosphatidylglycerol-phosphate through a phosphatidylserine synthase or a phosphatidylglycerophosphate synthase, respectively. The L-1-phosphatidylserine transforms into L-1-phosphatidylethanolamine through a phosphatidylserine decarboxylase. On the other hand, L-1-phosphatidylglycerol-phosphate gets transformed into an L-1-phosphatidyl-glycerol through a phosphatidylglycerophosphatase. These 2 products combine to produce a cardiolipin and an ethanolamine. The L-1 phosphatidyl-glycerol can also interact with cardiolipin synthase resulting in a glycerol and a cardiolipin.